# Carbon metabolism - Sphingomonas daechungensis
KEGG pathway sdh01200
Organism: Sphingomonas daechungensis (Prokaryotes > Bacteria > Alphaproteobacteria > Sphingomonas)
The steps and any description are KEGG's general ones. This genome's genes are matched to them by orthology.
Only part of this genome's gene assignments is listed here.
Class: Pathway map

Cysteine biosynthesis, serine => cysteine (module M00021, complete in this genome)
1. L-Serine => O-Acetyl-L-serine. L-Serine + Acetyl-CoA <=> O-Acetyl-L-serine + CoA (R00586, EC 2.3.1.30). Catalysed by serine O-acetyltransferase: H9L15_13610.
2. O-Acetyl-L-serine + Hydrogen sulfide => L-Cysteine. O-Acetyl-L-serine + Hydrogen sulfide <=> L-Cysteine + Acetate (R00897, EC 2.5.1.47). Catalysed by cysteine synthase: cysK (H9L15_01890).

Reductive pentose phosphate cycle (Calvin cycle) (module M00165, partly present)
1. CO2 + D-Ribulose 1,5-bisphosphate => 3-Phospho-D-glycerate. Reaction R00024.
2. 3-Phospho-D-glycerate <=> 3-Phospho-D-glyceroyl phosphate. ATP + 3-Phospho-D-glycerate <=> ADP + 3-Phospho-D-glyceroyl phosphate (R01512, EC 2.7.2.3). Catalysed by phosphoglycerate kinase: H9L15_09210.
3. 3-Phospho-D-glyceroyl phosphate <=> D-Glyceraldehyde 3-phosphate. D-Glyceraldehyde 3-phosphate + Orthophosphate + NAD+ <=> 3-Phospho-D-glyceroyl phosphate + NADH + H+ (R01061, EC 1.2.1.12). Catalysed by glyceraldehyde 3-phosphate dehydrogenase (phosphorylating): gap (H9L15_09205).
4. D-Glyceraldehyde 3-phosphate <=> Glycerone phosphate. Reaction R01015.
5. D-Glyceraldehyde 3-phosphate + Glycerone phosphate <=> D-Fructose 1,6-bisphosphate. D-Fructose 1,6-bisphosphate <=> Glycerone phosphate + D-Glyceraldehyde 3-phosphate (R01068, EC 4.1.2.13). Catalysed by fructose-bisphosphate aldolase, class I: H9L15_09220.
6. D-Fructose 1,6-bisphosphate => D-Fructose 6-phosphate. D-Fructose 1,6-bisphosphate + H2O <=> D-Fructose 6-phosphate + Orthophosphate (R00762, EC 3.1.3.11). Catalysed by fructose-1,6-bisphosphatase II / sedoheptulose-1,7-bisphosphatase: glpX (H9L15_15595).
7. D-Fructose 6-phosphate + D-Glyceraldehyde 3-phosphate <=> D-Erythrose 4-phosphate + D-Xylulose 5-phosphate (R01067, EC 2.2.1.1). Catalysed by transketolase: tkt (H9L15_09200).
8. D-Erythrose 4-phosphate + Glycerone phosphate => Sedoheptulose 1,7-bisphosphate. Sedoheptulose 1,7-bisphosphate <=> Glycerone phosphate + D-Erythrose 4-phosphate (R01829, EC 4.1.2.13). Catalysed by fructose-bisphosphate aldolase, class I: H9L15_09220.
9. From the product of step 7: D-Erythrose 4-phosphate + D-Fructose 6-phosphate <=> Sedoheptulose 7-phosphate + D-Glyceraldehyde 3-phosphate. Reaction R08575.
10. From the product of step 8: Sedoheptulose 1,7-bisphosphate => Sedoheptulose 7-phosphate. Sedoheptulose 1,7-bisphosphate + H2O <=> Sedoheptulose 7-phosphate + Orthophosphate (R01845, EC 3.1.3.11, 3.1.3.37). Catalysed by fructose-1,6-bisphosphatase II / sedoheptulose-1,7-bisphosphatase: glpX.
11. Sedoheptulose 7-phosphate + D-Glyceraldehyde 3-phosphate <=> D-Ribose 5-phosphate + D-Xylulose 5-phosphate (R01641, EC 2.2.1.1). Catalysed by transketolase: tkt.
12. D-Ribose 5-phosphate <=> D-Ribulose 5-phosphate (R01056, EC 5.3.1.6). Catalysed by ribose 5-phosphate isomerase B: rpiB (H9L15_08920).
13. From the product of step 11: D-Xylulose 5-phosphate <=> D-Ribulose 5-phosphate. D-Ribulose 5-phosphate <=> D-Xylulose 5-phosphate (R01529, EC 5.1.3.1). Catalysed by ribulose-phosphate 3-epimerase: H9L15_06640.
14. D-Ribulose 5-phosphate => D-Ribulose 1,5-bisphosphate. Reaction R01523.

Glycolysis (Embden-Meyerhof pathway), glucose => pyruvate (module M00001, partly present)
1. alpha-D-Glucose => alpha-D-Glucose 6-phosphate. ATP + alpha-D-Glucose <=> ADP + alpha-D-Glucose 6-phosphate (R01786, EC 2.7.1.2). Catalysed by glucokinase: H9L15_02695, glk (H9L15_10760).
2. alpha-D-Glucose 6-phosphate <=> D-Fructose 6-phosphate. Reaction R13199.
3. D-Fructose 6-phosphate => D-Fructose 1,6-bisphosphate. ATP + D-Fructose 6-phosphate <=> ADP + D-Fructose 1,6-bisphosphate (R00756, EC 2.7.1.11). Catalysed by ATP-dependent phosphofructokinase / diphosphate-dependent phosphofructokinase: H9L15_03730.
4. D-Fructose 1,6-bisphosphate <=> Glycerone phosphate + D-Glyceraldehyde 3-phosphate. Reaction R01068 (H9L15_09220), as in step 5 of module M00165.
5. Glycerone phosphate <=> D-Glyceraldehyde 3-phosphate. Reaction R01015.
6. D-Glyceraldehyde 3-phosphate <=> 3-Phospho-D-glyceroyl phosphate. Reaction R01061 (gap), as in step 3 of module M00165.
7. 3-Phospho-D-glyceroyl phosphate <=> 3-Phospho-D-glycerate. Reaction R01512 (H9L15_09210), as in step 2 of module M00165.
8. 3-Phospho-D-glycerate <=> 2-Phospho-D-glycerate. Reaction R01518.
9. 2-Phospho-D-glycerate <=> Phosphoenolpyruvate. 2-Phospho-D-glycerate <=> Phosphoenolpyruvate + H2O (R00658, EC 4.2.1.11). Catalysed by enolase 1/2/3: eno (H9L15_10860).
10. Phosphoenolpyruvate => Pyruvate. Reaction R00200.

Citrate cycle (TCA cycle, Krebs cycle) (module M00009, partly present)
1. Acetyl-CoA + Oxaloacetate <=> Citrate. Reaction R00351.
2. Citrate => Isocitrate. Citrate <=> cis-Aconitate + H2O (R01325, EC 4.2.1.3). Catalysed by aconitate hydratase A / 2-methylisocitrate dehydratase: acnA (H9L15_04830). Then: Isocitrate <=> cis-Aconitate + H2O (R01900, EC 4.2.1.3). Catalysed by aconitate hydratase A / 2-methylisocitrate dehydratase: acnA. Alternatively: Citrate <=> Isocitrate (R01324, EC 4.2.1.3). Catalysed by aconitate hydratase A / 2-methylisocitrate dehydratase: acnA.
3. Isocitrate => 2-Oxoglutarate. Isocitrate + NADP+ <=> Oxalosuccinate + NADPH + H+ (R01899, EC 1.1.1.42). Catalysed by isocitrate dehydrogenase: H9L15_10305. Then: Oxalosuccinate <=> 2-Oxoglutarate + CO2 (R00268, EC 1.1.1.42). Catalysed by isocitrate dehydrogenase: H9L15_10305. Alternatively: Isocitrate + NADP+ <=> 2-Oxoglutarate + CO2 + NADPH + H+ (R00267, EC 1.1.1.42). Catalysed by isocitrate dehydrogenase: H9L15_10305.
4. 2-Oxoglutarate + Enzyme N6-(lipoyl)lysine => [Dihydrolipoyllysine-residue succinyltransferase] S-succinyldihydrolipoyllysine. Reaction R00621 then R03316 or R01700.
5. [Dihydrolipoyllysine-residue succinyltransferase] S-succinyldihydrolipoyllysine => Succinyl-CoA + Enzyme N6-(dihydrolipoyl)lysine. Succinyl-CoA + Enzyme N6-(dihydrolipoyl)lysine <=> CoA + [Dihydrolipoyllysine-residue succinyltransferase] S-succinyldihydrolipoyllysine (R02570, EC 2.3.1.61). Catalysed by 2-oxoglutarate dehydrogenase E2 component (dihydrolipoamide succinyltransferase): H9L15_12830.
6. Enzyme N6-(dihydrolipoyl)lysine => Enzyme N6-(lipoyl)lysine. Enzyme N6-(dihydrolipoyl)lysine + NAD+ <=> Enzyme N6-(lipoyl)lysine + NADH + H+ (R07618, EC 1.8.1.4). Catalysed by dihydrolipoyl dehydrogenase: lpdA (H9L15_02600).
- Alternative to steps 4-5: 2-Oxoglutarate <=> Succinyl-CoA. 2 Reduced ferredoxin + Succinyl-CoA + CO2 + 2 H+ <=> 2 Oxidized ferredoxin + 2-Oxoglutarate + CoA (R01197, EC 1.2.7.11, 1.2.7.3). Catalysed by 2-oxoglutarate/2-oxoacid ferredoxin oxidoreductase subunit alpha: H9L15_01955; 2-oxoglutarate/2-oxoacid ferredoxin oxidoreductase subunit beta: H9L15_01950.
7. Succinyl-CoA <=> Succinate. ATP + Succinate + CoA <=> ADP + Orthophosphate + Succinyl-CoA (R00405, EC 6.2.1.5). Catalysed by succinyl-CoA synthetase alpha subunit: sucD (H9L15_02710); succinyl-CoA synthetase beta subunit: sucC (H9L15_07135).
8. Succinate <=> Fumarate. Quinone + Succinate <=> Hydroquinone + Fumarate (R02164, EC 1.3.5.1). Catalysed by succinate dehydrogenase flavoprotein subunit: H9L15_04015; succinate dehydrogenase iron-sulfur subunit: H9L15_02790; succinate dehydrogenase cytochrome b subunit: sdhC (H9L15_04025); succinate dehydrogenase membrane anchor subunit: sdhD (H9L15_04020).
9. Fumarate <=> (S)-Malate. Reaction R01082.
10. (S)-Malate <=> Oxaloacetate. (S)-Malate + NAD+ <=> Oxaloacetate + NADH + H+ (R00342, EC 1.1.1.37). Catalysed by malate dehydrogenase: mdh (H9L15_02720).

Glyoxylate cycle (module M00012, partly present)
1. Acetyl-CoA + Oxaloacetate <=> Citrate. Reaction R00351.
2. Citrate => cis-Aconitate. Reaction R01325 (acnA), as in step 2 of module M00009.
3. cis-Aconitate => Isocitrate. Reaction R01900 (acnA), as in step 2 of module M00009.
4. Isocitrate => Glyoxylate. Isocitrate <=> Succinate + Glyoxylate (R00479, EC 4.1.3.1). Catalysed by isocitrate/methylisocitrate lyase: aceA (H9L15_06105).
5. Acetyl-CoA + Glyoxylate <=> (S)-Malate. (S)-Malate + CoA <=> Acetyl-CoA + H2O + Glyoxylate (R00472, EC 2.3.3.9). Catalysed by malate synthase: aceB (H9L15_06095).
6. (S)-Malate <=> Oxaloacetate. Reaction R00342 (mdh), as in step 10 of module M00009.

Glycine cleavage system (module M00621, partly present)
1. Glycine + Lipoylprotein => [Protein]-S8-aminomethyldihydrolipoyllysine + CO2. Reaction R03425.
2. [Protein]-S8-aminomethyldihydrolipoyllysine + Tetrahydrofolate <=> Dihydrolipoylprotein + 5,10-Methylenetetrahydrofolate + Ammonia (R04125, EC 2.1.2.10). Catalysed by glycine cleavage system T protein (aminomethyltransferase): gcvT (H9L15_15670).
3. Dihydrolipoylprotein => Lipoylprotein. Dihydrolipoylprotein + NAD+ <=> Lipoylprotein + NADH + H+ (R03815, EC 1.8.1.4). Catalysed by dihydrolipoyl dehydrogenase: lpdA.
4. From the substrate of step 2: Glycine + Tetrahydrofolate => Ammonia + 5,10-Methylenetetrahydrofolate. Glycine + Tetrahydrofolate + NAD+ <=> 5,10-Methylenetetrahydrofolate + Ammonia + CO2 + NADH + H+ (R01221, EC 1.4.1.27). Catalysed by dihydrolipoyl dehydrogenase: lpdA; glycine cleavage system T protein (aminomethyltransferase): gcvT.

Further reactions
- Acetyl-CoA => Malonyl-CoA. ATP + Acetyl-CoA + HCO3- <=> ADP + Orthophosphate + Malonyl-CoA (R00742, EC 6.4.1.2). Catalysed by acetyl-CoA carboxylase carboxyl transferase subunit alpha: H9L15_01805; acetyl-CoA carboxylase carboxyl transferase subunit beta: H9L15_13545; acetyl-CoA carboxylase biotin carboxyl carrier protein: accB (H9L15_13910).
- Propanoyl-CoA => (S)-Methylmalonyl-CoA. ATP + Propanoyl-CoA + HCO3- <=> ADP + Orthophosphate + (S)-Methylmalonyl-CoA (R01859, EC 6.4.1.3). Catalysed by propionyl-CoA carboxylase alpha subunit: H9L15_16265.
- (R)-Methylmalonyl-CoA <=> Succinyl-CoA (R00833, EC 5.4.99.2). Catalysed by methylmalonyl-CoA mutase: scpA (H9L15_16255).
- Acetoacetyl-CoA <=> Acetyl-CoA. 2 Acetyl-CoA <=> CoA + Acetoacetyl-CoA (R00238, EC 2.3.1.9). Catalysed by acetyl-CoA C-acetyltransferase: H9L15_12515, H9L15_13140.
- Acetyl-CoA <=> Pyruvate. 2 Reduced ferredoxin + Acetyl-CoA + CO2 + 2 H+ <=> 2 Oxidized ferredoxin + Pyruvate + CoA (R01196, EC 1.2.7.11). Catalysed by 2-oxoglutarate/2-oxoacid ferredoxin oxidoreductase subunit alpha: H9L15_01955; 2-oxoglutarate/2-oxoacid ferredoxin oxidoreductase subunit beta: H9L15_01950.
- Acetoacetyl-CoA <=> (R)-3-Hydroxybutanoyl-CoA. (R)-3-Hydroxybutanoyl-CoA + NADP+ <=> Acetoacetyl-CoA + NADPH + H+ (R01977, EC 1.1.1.36). Catalysed by acetoacetyl-CoA reductase: phbB (H9L15_07600).
- Glycine => L-Serine. 5,10-Methylenetetrahydrofolate + Glycine + H2O <=> Tetrahydrofolate + L-Serine (R00945, EC 2.1.2.1). Catalysed by glycine hydroxymethyltransferase: H9L15_08915.
- 10-Formyltetrahydrofolate => 5,10-Methenyltetrahydrofolate. 5,10-Methenyltetrahydrofolate + H2O <=> 10-Formyltetrahydrofolate + H+ (R01655, EC 3.5.4.9). Catalysed by methylenetetrahydrofolate dehydrogenase (NADP+) / methenyltetrahydrofolate cyclohydrolase: folD (H9L15_06805).
- 5,10-Methenyltetrahydrofolate => 5,10-Methylenetetrahydrofolate. 5,10-Methylenetetrahydrofolate + NADP+ <=> 5,10-Methenyltetrahydrofolate + NADPH (R01220, EC 1.5.1.5). Catalysed by methylenetetrahydrofolate dehydrogenase (NADP+) / methenyltetrahydrofolate cyclohydrolase: folD.
- 3-Oxopropanoate => Acetyl-CoA. 3-Oxopropanoate + CoA + NAD+ <=> Acetyl-CoA + CO2 + NADH + H+ (R00705, EC 1.2.1.18, 1.2.1.27). Catalysed by malonate-semialdehyde dehydrogenase (acetylating) / methylmalonate-semialdehyde dehydrogenase: H9L15_02390.
- 3-Oxopropanoate => Acetyl-CoA. 3-Oxopropanoate + CoA + NADP+ <=> Acetyl-CoA + CO2 + NADPH + H+ (R00706, EC 1.2.1.18). Catalysed by malonate-semialdehyde dehydrogenase (acetylating) / methylmalonate-semialdehyde dehydrogenase: H9L15_02390.
- 2-Dehydro-3-deoxy-D-gluconate => 2-Dehydro-3-deoxy-6-phospho-D-gluconate. ATP + 2-Dehydro-3-deoxy-D-gluconate <=> ADP + 2-Dehydro-3-deoxy-6-phospho-D-gluconate (R01541, EC 2.7.1.45). Catalysed by 2-dehydro-3-deoxygluconokinase: H9L15_07455.
- O-Phospho-L-serine => L-Serine. O-Phospho-L-serine + H2O <=> L-Serine + Orthophosphate (R00582, EC 3.1.3.3). Catalysed by phosphoserine phosphatase: serB (H9L15_09970).
- D-Ribose 5-phosphate <=> 5-Phospho-alpha-D-ribose 1-diphosphate. ATP + D-Ribose 5-phosphate <=> AMP + 5-Phospho-alpha-D-ribose 1-diphosphate (R01049, EC 2.7.6.1). Catalysed by ribose-phosphate pyrophosphokinase: H9L15_06070.
- (Z)-But-2-ene-1,2,3-tricarboxylate <=> (2S,3R)-3-Hydroxybutane-1,2,3-tricarboxylate. (2S,3R)-3-Hydroxybutane-1,2,3-tricarboxylate <=> (Z)-But-2-ene-1,2,3-tricarboxylate + H2O (R04425, EC 4.2.1.99). Catalysed by aconitate hydratase A / 2-methylisocitrate dehydratase: acnA.
- Pyruvate => Acetyl-CoA. Pyruvate + CoA + NAD+ <=> Acetyl-CoA + CO2 + NADH + H+ (R00209, EC 1.2.1.104). Catalysed by pyruvate dehydrogenase E1 component subunit alpha: pdhA (H9L15_10845); pyruvate dehydrogenase E1 component subunit beta: H9L15_10840; dihydrolipoyl dehydrogenase: lpdA; pyruvate dehydrogenase E2 component (dihydrolipoyllysine-residue acetyltransferase): H9L15_02615.
- 2-Oxoglutarate => Succinyl-CoA. 2-Oxoglutarate + CoA + NAD+ <=> Succinyl-CoA + CO2 + NADH + H+ (R08549, EC 1.2.1.105). Catalysed by dihydrolipoyl dehydrogenase: lpdA; 2-oxoglutarate dehydrogenase E2 component (dihydrolipoamide succinyltransferase): H9L15_12830.
- L-Serine => Ammonia + Pyruvate. L-Serine <=> Pyruvate + Ammonia (R00220, EC 4.3.1.19). Catalysed by threonine dehydratase: H9L15_15280.
- Formaldehyde => Formate. S-Formylglutathione + H2O <=> Formate + Glutathione (R00527, EC 3.1.2.12). Catalysed by S-formylglutathione hydrolase: fghA (H9L15_16205).
- Formaldehyde => Formate. S-(Hydroxymethyl)glutathione + NAD+ <=> S-Formylglutathione + NADH + H+ (R06983, EC 1.1.1.284). Catalysed by S-(hydroxymethyl)glutathione dehydrogenase / alcohol dehydrogenase: H9L15_16215.
- D-Glucono-1,5-lactone => D-Gluconic acid. D-Glucono-1,5-lactone + H2O <=> D-Gluconic acid (R01519, EC 3.1.1.17). Catalysed by gluconolactonase: H9L15_07465, H9L15_07470.

Modules complete in this genome
- Cysteine biosynthesis, serine => cysteine (M00021)
- PRPP biosynthesis, ribose-5P => PRPP (M00005)
- Pyruvate oxidation, pyruvate => acetyl-CoA (M00307)
